AGORA2 Pseudomonas aeruginosa DK2: Atrazine degradation
Organism: Pseudomonas aeruginosa DK2
4 reactions and 6 genes.
Reactions are grouped by the subsystem they have in other AGORA2 strains.

- Biuret + H2O ⇌ Allophanate + Ammonium in the cytoplasm. biuret amidohydrolase, encoded by PADK2_RS20010 or PADK2_RS00095 or WP_003107059.1 or WP_003086490.1.
- Biuret + H2O + H+ ⇌ CO2 + Ammonium + Urea in the cytoplasm. Biuret amidohydrolase, encoded by PADK2_RS20010 or WP_003107059.1 or PADK2_RS00095 or WP_003086490.1.
- H2O + H+ + Hydroxyatrazine ⇌ Ethylamine + N-Isopropylammelide in the cytoplasm. 4-(Ethylamino)-2-hydroxy-6-(isopropylamino)-1,3,5-triazine ethylaminohydrolase, encoded by WP_003091346.1 or PADK2_RS08975.
- 2-Chloro-4-hydroxy-6-amino-1,3,5-triazine + H2O ⇌ Hydrochloric Acid + Ammelide in the cytoplasm. 4-(Ethylamino)-2-hydroxy-6-(isopropylamino)-1,3,5-triazine ethylaminohydrolase, encoded by WP_003091346.1 or PADK2_RS08975.